L-phenylalanine biosynthesis I in Lachnobacterium bovis C6A12
Subsystem of Lachnobacterium_bovis_C6A12_[LacbovC6A12_FD]-draft (thh32/MiMiC2), a genome-scale metabolic model of Lachnobacterium bovis C6A12. It holds 4 reactions and 1 gene.

1. L-Tryptophan:2-oxoglutarate aminotransferase (rxn00483_c0), EC 2.6.1.1, 2.6.1.57, 2.6.1.27
   2-Oxoglutarate + L-Tryptophan <=> L-Glutamate + Indolepyruvate  (cytosol)
   Genes: scaffold00014_44365_43208

2. L-Phenylalanine:2-oxoglutarate aminotransferase (rxn00493_c0), EC 2.6.1.1, 2.6.1.57, 2.6.1.27
   2-Oxoglutarate + L-Phenylalanine <=> L-Glutamate + Phenylpyruvate  (cytosol)
   Genes: scaffold00014_44365_43208

3. 5-Hydroxy-L-tryptophan:2-oxoglutarate aminotransferase (rxn01947_c0), EC 2.6.1.1, 2.6.1.57, 2.6.1.27
   2-Oxoglutarate + 5-Hydroxy-L-tryptophan <=> L-Glutamate + 5-Hydroxyindolepyruvate  (cytosol)
   Genes: scaffold00014_44365_43208

4. Chorismate pyruvatemutase (rxn01256_c0), EC 5.4.99.5
   Chorismate => Prephenate  (cytosol)